A KEGG organism pathway
Organism: Brucella suis bv. 2 PT09143 (Prokaryotes > Bacteria > Alphaproteobacteria > Brucella)
The steps and any description are KEGG's general ones. This genome's genes are matched to them by orthology.

Reaction sequence 1
1. GDP-mannose => GDP-4-dehydro-6-deoxy-D-mannose. GDP-mannose <=> GDP-4-dehydro-6-deoxy-D-mannose + H2O (R00888, EC 4.2.1.47). Catalysed by GDPmannose 4,6-dehydratase: BSPT1_I1195, gmd (BSPT1_II0373).
2. GDP-4-dehydro-6-deoxy-D-mannose => GDP-4-amino-4,6-dideoxy-alpha-D-mannose. GDP-4-amino-4,6-dideoxy-alpha-D-mannose + 2-Oxoglutarate <=> GDP-4-dehydro-6-deoxy-D-mannose + L-Glutamate (R10460, EC 2.6.1.102). Catalysed by perosamine synthetase: rbmB (BSPT1_I1196).
3. GDP-4-amino-4,6-dideoxy-alpha-D-mannose => GDP-N-formyl-alpha-D-perosamine. 10-Formyltetrahydrofolate + GDP-4-amino-4,6-dideoxy-alpha-D-mannose <=> Tetrahydrofolate + GDP-N-formyl-alpha-D-perosamine (R12790, EC 2.1.2.14). Catalysed by GDP-perosamine N-formyltransferase: BSPT1_I1197.

Reaction sequence 2 (genes listed for only part of it)
1. D-Glucose 1-phosphate => dTDP-glucose. Reaction R02328. No gene is listed for this step.
2. dTDP-glucose => dTDP-4-oxo-6-deoxy-D-glucose. dTDP-glucose <=> dTDP-4-oxo-6-deoxy-D-glucose + H2O (R06513, EC 4.2.1.46). Catalysed by dTDP-glucose 4,6-dehydratase: BSPT1_II0792.
3. dTDP-4-oxo-6-deoxy-D-glucose <=> dTDP-4-dehydro-beta-L-rhamnose (R06514, EC 5.1.3.13). Catalysed by dTDP-4-dehydrorhamnose 3,5-epimerase: rfbC (BSPT1_II0393).
4. dTDP-4-dehydro-beta-L-rhamnose => dTDP-6-deoxy-beta-L-talose. Reaction R10190 or R02776. No gene is listed for this step.

Further reactions
  UDP-glucose => UDP-glucuronate. UDP-glucose + H2O + 2 NAD+ <=> UDP-glucuronate + 2 NADH + 2 H+ (R00286, EC 1.1.1.22). Catalysed by UDPglucose 6-dehydrogenase: BSPT1_II0495.
  D-Glucose 1-phosphate <=> CDP-glucose. CTP + D-Glucose 1-phosphate <=> Diphosphate + CDP-glucose (R00956, EC 2.7.7.33). Catalysed by glucose-1-phosphate cytidylyltransferase: BSPT1_II0395.
  GDP-4-dehydro-6-deoxy-D-mannose => GDP-L-fucose. GDP-L-fucose + NADP+ <=> GDP-4-dehydro-6-deoxy-D-mannose + NADPH + H+ (R05692, EC 1.1.1.271). Catalysed by GDP-L-fucose synthase: BSPT1_II0372.
  D-Mannose 1-phosphate <=> GDP-mannose. GTP + D-Mannose 1-phosphate <=> Diphosphate + GDP-mannose (R00885, EC 2.7.7.13). Catalysed by mannose-1-phosphate guanylyltransferase: BSPT1_I1180; mannose-1-phosphate guanylyltransferase / mannose-6-phosphate isomerase: BSPT1_II0305.
  D-Glucose 1-phosphate <=> UDP-glucose. UTP + D-Glucose 1-phosphate <=> Diphosphate + UDP-glucose (R00289, EC 2.7.7.9). Catalysed by UTP--glucose-1-phosphate uridylyltransferase: BSPT1_II0039.
  N-Acetyl-alpha-D-glucosamine 1-phosphate => UDP-N-acetyl-alpha-D-glucosamine. UTP + N-Acetyl-alpha-D-glucosamine 1-phosphate <=> Diphosphate + UDP-N-acetyl-alpha-D-glucosamine (R00416, EC 2.7.7.23). Catalysed by bifunctional UDP-N-acetylglucosamine pyrophosphorylase / glucosamine-1-phosphate N-acetyltransferase: BSPT1_II0536.

Other genes on the map
  galE-1 (BSPT1_I0646): UDP-glucose 4-epimerase [K01784; EC 5.1.3.2]
  BSPT1_II0306: Phosphomannomutase [K01840; EC 5.4.2.8]
  manB (BSPT1_I1181): Phosphomannomutase ManB [K01840; EC 5.4.2.8]

Name of this pathway: O-Antigen nucleotide sugar biosynthesis - Brucella suis bv. 2 PT09143
KEGG pathway bsup00541
Class: Metabolism > Glycan biosynthesis and metabolism

Modules complete in this genome
  GDP-L-Fuc biosynthesis, GDP-Man => GDP-L-Fuc (M01016)
  GDP-D-Rha4NFormyl biosynthesis, GDP-Man => GDP-D-Rha4N => GDP-D-Rha4NFormyl (M01034)
  GDP-D-Rha4N biosynthesis, Fru-6P => GDP-D-Rha4N (M01006)
